Reactions with no subsystem in an organism or community that the file does not name (part 2 of 5)
Subsystem of bin_002 (David-Lee86/min-com-choc), a genome-scale metabolic model of an organism or community that the file does not name. It holds 762 reactions and 577 genes.

154. L-Arginine-ABC transport (ABC-4-RXN)
   ATP [cytosol] + L-arginine [extracellular] + H2O [cytosol] → ADP [cytosol] + phosphate [cytosol] + L-arginine [cytosol] + H+ [cytosol]
   Genes: (bin_002_contig15_72892_73533_-) or (bin_002_contig12_196914_197648_+) or (bin_002_contig5_28724_29464_-) or (bin_002_contig12_200210_201187_+)

155. ATP:sedoheptulose 7-phosphate (RXN-19915)
   ATP + D-sedoheptulose → ADP + D-sedoheptulose 1-phosphate + H+  (cytosol)
   Genes: (bin_002_contig13_315320_316018_+) or (bin_002_contig13_316015_316185_+) or (bin_002_contig22_25799_26662_+)

156. RXN-19916
   D-sedoheptulose 1-phosphate ⇌ glycerone phosphate + D-erythrose  (cytosol)
   Genes: bin_002_contig13_187062_187925_-

157. sn-Glycerol-3-phosphate:NAD+ 2-oxidoreductase (1.1.1.8-RXN)
   glycerone phosphate + NADH + H+ → sn-glycerol 3-phosphate + NAD+  (cytosol)

158. RXN-21405
   menaquinone-9 + sn-glycerol 3-phosphate → menaquinol-9 + glycerone phosphate  (cytosol)
   Genes: bin_002_contig13_149274_151103_-

159. RXN-21392
   2 menaquinol-9 [cytosol] + 4 H+ [cytosol] + dioxygen [cytosol] → 2 menaquinone-9 [cytosol] + 4 H+ [extracellular] + 2 H2O [cytosol]
   Genes: (bin_002_contig17_64574_66013_+) or (bin_002_contig17_66006_67001_+)

160. RXN-21415
   menaquinone-9 [cytosol] + 5 H+ [cytosol] + NADH [cytosol] → 4 H+ [extracellular] + menaquinol-9 [cytosol] + NAD+ [cytosol]
   Genes: (bin_002_contig17_12932_13279_-) or (bin_002_contig13_201647_202849_-) or (bin_002_contig17_11505_12860_-)

161. RXN-21413
   menaquinone-9 [cytosol] + 2 H+ [extracellular] + 2 e- [cytosol] → menaquinol-9 [cytosol]

162. RXN-21393
   menaquinone-9 + succinate → menaquinol-9 + fumarate  (cytosol)
   Genes: (bin_002_contig14_148690_150330_-) or (bin_002_contig14_148040_148534_-) or (bin_002_contig10_123187_124548_+) or (bin_002_contig17_51597_52832_+) or (bin_002_contig10_122111_123148_+)

163. RXN-22606
   L-cysteine + fumarate → S-(2-succinyl)-L-cysteine  (cytosol)

164. RXN-22
   canavaninosuccinate ⇌ L-canavanine + fumarate  (cytosol)
   Genes: bin_002_contig12_162699_164102_+

165. RXN-14963
   a rhodoquinol + fumarate → a rhodoquinone + succinate  (cytosol)
   Genes: (bin_002_contig14_148690_150330_-) or (bin_002_contig14_148040_148534_-) or (bin_002_contig10_123187_124548_+) or (bin_002_contig17_51597_52832_+) or (bin_002_contig10_122111_123148_+)

166. RXN-14962
   a rhodoquinone + 2 H+ + 2 e- → a rhodoquinol  (cytosol)

167. RXN-15378
   caldariellaquinone + succinate → caldariellaquinol + fumarate  (cytosol)
   Genes: (bin_002_contig14_148690_150330_-) or (bin_002_contig14_148040_148534_-) or (bin_002_contig10_123187_124548_+) or (bin_002_contig17_51597_52832_+) or (bin_002_contig10_122111_123148_+)

168. RXN-14971
   an electron-transfer quinone + succinate ⇌ an electron-transfer quinol + fumarate  (cytosol)
   Genes: (bin_002_contig14_148690_150330_-) or (bin_002_contig14_148040_148534_-) or (bin_002_contig10_123187_124548_+) or (bin_002_contig17_51597_52832_+) or (bin_002_contig10_122111_123148_+)

169. RXN-20992
   2 an electron-transfer quinol [cytosol] + 4 H+ [cytosol] + dioxygen [cytosol] → 2 an electron-transfer quinone [cytosol] + 4 H+ [extracellular] + 2 H2O [cytosol]
   Genes: (bin_002_contig17_64574_66013_+) or (bin_002_contig17_66006_67001_+)

170. RXN0-5259 (RXN-17661)
   an electron-transfer quinone [cytosol] + 2 H+ [extracellular] + 2 e- [cytosol] → an electron-transfer quinol [cytosol]

171. D-amino acid dehydrogenase (quinone) (RXN-11193)
   an electron-transfer quinone + H2O + a D-amino acid → an electron-transfer quinol + a 2-oxo carboxylate + ammonium  (cytosol)
   Genes: bin_002_contig18_37477_38616_-

172. RXN0-6678
   a 2-oxo carboxylate + ammonium + 2 e- + 2 H+ → a D-amino acid + H2O  (cytosol)

173. NADH dehydrogenase (Menaquinone 7 & cpd00418 proton) (NQOR-RXN)
   an electron-transfer quinone + NAD(P)H + H+ → an electron-transfer quinol + NAD(P)+  (cytosol)
   Genes: (bin_002_contig13_201647_202849_-) or (bin_002_contig22_27773_28624_-)

174. beta-D-Glucose:NAD+ 1-oxoreductase (GLUCOSE-1-DEHYDROGENASE-RXN)
   D-glucopyranose + NAD(P)+ ⇌ D-glucono-1,5-lactone + NAD(P)H + H+  (cytosol)
   Genes: bin_002_contig19_198551_199306_+

175. beta-D-Glucose:NADP+ 1-oxoreductase (GLUCOSE-1-DEHYDROGENASE-NADP+-RXN)
   D-glucopyranose + NADP+ ⇌ D-glucono-1,5-lactone + NADPH + H+  (cytosol)

176. protein-disulfide reductase (NAD(P)) (1.6.4.4-RXN)
   a protein with a disulfide bond + NAD(P)H + H+ → a protein with reduced L-cysteine residues + NAD(P)+  (cytosol)
   Genes: (bin_002_contig15_33424_33735_-) or (bin_002_contig24_118991_119311_+)

177. RXN-14819
   D-glucopyranose 6-phosphate + NAD(P)+ → 6-phospho D-glucono-1,5-lactone + NAD(P)H + H+  (cytosol)
   Genes: bin_002_contig24_82441_83925_-

178. D-ribitol-5-phosphate:NAD(P)+ 2-oxidoreductase (RXN-18411)
   D-ribulose 5-phosphate + NAD(P)H + H+ → D-ribitol 5-phosphate + NAD(P)+  (cytosol)
   Genes: (bin_002_contig18_440_781_-) or (bin_002_contig21_1_225_+) or (bin_002_contig18_863_1465_-)

179. 5-methyltetrahydrofolate:NAD+ oxidoreductase (1.5.1.20-RXN)
   a 5-methyltetrahydrofolate + NAD(P)+ ⇌ a 5,10-methylenetetrahydrofolate + NAD(P)H + H+  (cytosol)
   Genes: bin_002_contig10_73178_75034_-

180. 5,10-methylenetetrahydrofolate:tRNA (uracil-5-)-methyl-transferase (2.1.1.74-RXN)
   a 5,10-methylenetetrahydrofolate + a uracil54 in tRNA + NAD(P)H + H+ → a tetrahydrofolate + a 5-methyluracil54 in tRNA + NAD(P)+  (cytosol)
   Genes: bin_002_contig21_25871_27223_-

181. shikimate 3-dehydrogenase (NADP+) (RXN-11174)
   shikimate + NAD(P)+ → 3-dehydroshikimate + NAD(P)H + H+  (cytosol)
   Genes: (bin_002_contig17_27291_27479_+) or (bin_002_contig14_152094_152978_-) or (bin_002_contig17_27488_28183_+)

182. FMN reductase (NADPH) (FMNREDUCT-RXN)
   FMN + NAD(P)H + 2 H+ → FMNH2 + NAD(P)+  (cytosol)
   Genes: bin_002_contig13_366399_367001_+

183. FMN reductase (NADPH) (RXN-12444)
   FMNH2 + NADP+ ⇌ FMN + NADPH + 2 H+  (cytosol)
   Genes: (bin_002_contig13_366399_367001_+) or (bin_002_contig12_221009_221761_+)

184. FMNH2:NAD+ oxidoreductase (RXN-9510)
   FMN + NADH + 2 H+ → FMNH2 + NAD+  (cytosol)

185. Riboflavin-5-phosphate phosphohydrolase (acid optimum) (RXN0-5187)
   FMN + H2O → riboflavin + phosphate  (cytosol)
   Genes: (bin_002_contig21_51144_51941_-) or (bin_002_contig19_88725_89519_-) or (bin_002_contig13_136411_137202_+)

186. RXN0-7386
   a quinone + NAD(P)H + H+ ⇌ a quinol + NAD(P)+  (cytosol)
   Genes: (bin_002_contig13_201647_202849_-) or (bin_002_contig22_27773_28624_-)

187. NAD(P)H dehydrogenase (plastoquinone) (RXN-12303)
   a plastoquinone + NAD(P)H + H+ ⇌ a plastoquinol + NAD(P)+  (cytosol)
   Genes: (bin_002_contig13_201647_202849_-) or (bin_002_contig22_27773_28624_-)

188. RXN-16333
   NAD(P)+ + H+ + 2 e- → NAD(P)H  (cytosol)

189. RXN66-546
   NAD(P)H + (3R,5S)-3-hydroxy-1-pyrroline-5-carboxylate + 2 H+ → trans-4-hydroxy-L-proline + NAD(P)+  (cytosol)
   Genes: bin_002_contig12_22189_22980_+

190. RXN-19671
   NAD(P)H + phylloquinone + H+ → NAD(P)+ + phylloquinol  (cytosol)
   Genes: (bin_002_contig13_201647_202849_-) or (bin_002_contig22_27773_28624_-)

191. RXN1YI0-23
   4 H+ [extracellular] + dioxygen [extracellular] + 2 a plastoquinol [cytosol] → 4 H+ [cytosol] + 2 H2O [extracellular] + 2 a plastoquinone [cytosol]

192. RXN1YI0-14
   succinate [extracellular] + a plastoquinone [cytosol] → fumarate [extracellular] + a plastoquinol [cytosol]
   Genes: (bin_002_contig14_148690_150330_-) or (bin_002_contig14_148040_148534_-) or (bin_002_contig10_123187_124548_+) or (bin_002_contig17_51597_52832_+) or (bin_002_contig10_122111_123148_+)

193. RXN1YI0-24
   fumarate [extracellular] + 2 H+ [extracellular] + 2 e- [cytosol] → succinate [extracellular]

194. RXN1YI0-16
   H+ [extracellular] + NADH [extracellular] + a plastoquinone [cytosol] → NAD+ [extracellular] + a plastoquinol [cytosol]
   Genes: (bin_002_contig13_201647_202849_-) or (bin_002_contig22_27773_28624_-)

195. RXN-12648 (RXN-15447)
   a plastoquinone [cytosol] + 2 e- [cytosol] + 2 H+ [extracellular] → a plastoquinol [cytosol]

196. S-aminomethyldihydrolipoylprotein:(6S)-tetrahydrofolate aminomethyltransferase (ammonia-forming) (GCVT-RXN)
   a [glycine-cleavage complex H protein] N6-aminomethyldihydrolipoyl-L-lysine + a tetrahydrofolate ⇌ a [glycine-cleavage complex H protein] N6-dihydrolipoyl-L-lysine + a 5,10-methylenetetrahydrofolate + ammonium  (cytosol)

197. RXN-8629
   a [glycine-cleavage complex H protein] N6-dihydrolipoyl-L-lysine + NAD+ ⇌ a [glycine-cleavage complex H protein] N6-[(R)-lipoyl]-L-lysine + NADH + H+  (cytosol)
   Genes: bin_002_contig1_73035_74447_+

198. P-protein (GCVP-RXN)
   glycine + a [glycine-cleavage complex H protein] N6-[(R)-lipoyl]-L-lysine + H+ ⇌ a [glycine-cleavage complex H protein] N6-aminomethyldihydrolipoyl-L-lysine + CO2  (cytosol)

199. 10-formyltetrahydrofolate:L-methionyl-tRNA N-formyltransferase (METHIONYL-TRNA-FORMYLTRANSFERASE-RXN)
   an N10-formyltetrahydrofolate + an L-methionyl-[initiator tRNAMet] ⇌ a tetrahydrofolate + an N-formyl-L-methionyl-[initiator tRNAmet] + H+  (cytosol)
   Genes: bin_002_contig18_175743_176696_-

200. formaldehyde thf binding (RXN-2881)
   formaldehyde + a tetrahydrofolate → a 5,10-methylenetetrahydrofolate + H2O  (cytosol)

201. protein-disulfide reductase (DISULFOXRED-RXN)
   a [disulfide-bond carrier protein] carrying a disulfide bond + a protein with reduced L-cysteine residues → a [disulfide-bond carrier protein] with reduced L-cysteine residues + a protein with a disulfide bond  (cytosol)
   Genes: (bin_002_contig15_33424_33735_-) or (bin_002_contig24_118991_119311_+)

202. RXN0-5259
   an electron-transfer quinone + 2 H+ + 2 e- → an electron-transfer quinol  (cytosol)

203. RXN0-5245
   fumarate + 2 H+ + 2 e- → succinate  (cytosol)

204. succinate dehydrogenase (ubiquinone-6), mitochondrial (SUCCINATE-DEHYDROGENASE-UBIQUINONE6-RXN)
   ubiquinone-6 + succinate → ubiquinol-6 + fumarate  (cytosol)
   Genes: (bin_002_contig14_148690_150330_-) or (bin_002_contig14_148040_148534_-) or (bin_002_contig10_123187_124548_+) or (bin_002_contig17_51597_52832_+) or (bin_002_contig10_122111_123148_+)

205. RXN-22643
   glutathione + fumarate → S-(2-succinyl)-glutathione  (cytosol)

206. RXN-21404
   menaquinone-9 + 2 H+ + 2 e- → menaquinol-9  (cytosol)

207. ATP:glycerone phosphotransferase (GLYCERONE-KINASE-RXN)
   dihydroxyacetone + ATP ⇌ H+ + glycerone phosphate + ADP  (cytosol)
   Genes: bin_002_contig13_336381_336893_+

208. RXN0-5257
   glycerone phosphate + 2 H+ + 2 e- → sn-glycerol 3-phosphate  (cytosol)

209. glycerol-3-phosphate dehydrogenase (ubiquinone-8) (GLYC3PDEHYDROG-RXN)
   sn-glycerol 3-phosphate + ubiquinone-8 → ubiquinol-8 + glycerone phosphate  (cytosol)
   Genes: bin_002_contig13_149274_151103_-

210. D-Fructose 1-phosphate D-glyceraldehyde-3-phosphate-lyase (RXN-8631)
   β-D-fructofuranose 1-phosphate ⇌ glycerone phosphate + D-glyceraldehyde  (cytosol)
   Genes: bin_002_contig13_187062_187925_-

211. Sedoheptulose 1,7-bisphosphate D-glyceraldehyde-3-phosphate-lyase (SEDOBISALDOL-RXN)
   D-sedoheptulose 1,7-bisphosphate ⇌ glycerone phosphate + D-erythrose 4-phosphate  (cytosol)
   Genes: bin_002_contig13_187062_187925_-

212. 5-Dehydro-2-deoxy-D-glyconate-6-phosphate (4.1.2.29-RXN)
   5-dehydro-2-deoxy-D-gluconate 6-phosphate ⇌ 3-oxopropanoate + glycerone phosphate  (cytosol)
   Genes: bin_002_contig13_187062_187925_-

213. RXN-22715
   D-erythrose 4-phosphate ⇌ D-threose 4-phosphate  (cytosol)
   Genes: bin_002_contig18_169975_170628_-

214. ATP:D-glyceraldehyde 3-phosphotransferase (TRIOKINASE-RXN)
   D-glyceraldehyde + ATP ⇌ H+ + D-glyceraldehyde 3-phosphate + ADP  (cytosol)
   Genes: bin_002_contig13_336381_336893_+

215. sn-glycerol 3-phosphate:ubiquinone oxidoreductase (RXN0-5258-Yeast)
   ubiquinone-6 + sn-glycerol 3-phosphate → ubiquinol-6 + glycerone phosphate  (cytosol)
   Genes: bin_002_contig13_149274_151103_-

216. sn-Glycerol-3-phosphate:oxygen 2-oxidoreductase (GLYCEROL-3-PHOSPHATE-OXIDASE-RXN)
   dioxygen + sn-glycerol 3-phosphate → hydrogen peroxide + glycerone phosphate  (cytosol)
   Genes: bin_002_contig13_149274_151103_-

217. sn-glycerol 3-phosphate:ubiquinone oxidoreductase (RXN0-5260)
   a ubiquinone + sn-glycerol 3-phosphate → a ubiquinol + glycerone phosphate  (cytosol)
   Genes: bin_002_contig13_149274_151103_-

218. 3-hydroxybenzyl-alcohol dehydrogenase (NAD+) (BENZYL-ALCOHOL-DEHYDROGENASE-RXN)
   3-hydroxybenzyl alcohol + NAD+ ⇌ 3-hydroxybenzaldehyde + NADH + H+  (cytosol)
   Genes: bin_002_contig19_215612_216733_-

219. RXN-17874
   an N-terminal-L-methionyl-L-cysteinyl-[protein] + H2O → an N-terminal L-cysteinyl-[protein] + L-methionine  (cytosol)
   Genes: bin_002_contig13_255362_256153_+

220. RXN-17881
   an N-terminal L-cysteinyl-[protein] + hydrogen peroxide → an N-terminal 3-sulfeno-L-alanyl-[protein] + H2O  (cytosol)

221. RXN-17882
   an N-terminal 3-sulfeno-L-alanyl-[protein] + hydrogen peroxide → an N-terminal 3-sulfino-L-alanyl-[protein] + H2O  (cytosol)

222. RXN-17883
   an N-terminal 3-sulfino-L-alanyl-[protein] + hydrogen peroxide → an N-terminal 3-sulfo-L-alanyl-[protein] + H2O + H+  (cytosol)

223. Benzyl alcohol:NAD+ oxidoreductase (BENZYL-ALC-DEHYDROGENASE-RXN)
   benzyl alcohol + NAD+ ⇌ H+ + benzaldehyde + NADH  (cytosol)
   Genes: bin_002_contig19_215612_216733_-

224. RXN-22623
   benzyl alcohol + NADP+ ⇌ benzaldehyde + NADPH + H+  (cytosol)
   Genes: bin_002_contig13_290082_291260_+

225. propane-1,3-diol:NAD+ 1-oxidoreductase (13-PROPANEDIOL-DEHYDROGENASE-RXN)
   NAD+ + 1,3-propanediol ⇌ H+ + NADH + 3-hydroxypropanal  (cytosol)
   Genes: bin_002_contig19_213145_214317_+

226. RXN-20079
   3-hydroxypropanal + H2O → 3-hydroxypropanal hydrate  (cytosol)

227. RXN-20077
   2 3-hydroxypropanal → 3-hydroxypropanal dimer  (cytosol)

228. RXN-17877
   an N-terminal-L-methionyl-L-threonyl-[protein] + H2O → an N-terminal L-threonyl-[protein] + L-methionine  (cytosol)
   Genes: bin_002_contig13_255362_256153_+

229. RXN-17873
   an N-terminal-L-methionyl-L-alanyl-[protein] + H2O → an N-terminal L-alanyl-[protein] + L-methionine  (cytosol)
   Genes: bin_002_contig13_255362_256153_+

230. RXN-16249
   hesperidin + H2O ⇌ hesperitin-7-O-β-D-glucoside + β-L-rhamnopyranose  (cytosol)
   Genes: (bin_002_contig14_125861_127447_-) or (bin_002_contig14_122531_124483_-)

231. RXN-16248
   naringin + H2O ⇌ prunin + β-L-rhamnopyranose  (cytosol)
   Genes: (bin_002_contig14_125861_127447_-) or (bin_002_contig14_122531_124483_-)

232. RXN-16250
   p-nitrophenyl-α-L-rhamnopyranoside + H2O ⇌ 4-nitrophenol + β-L-rhamnopyranose + H+  (cytosol)
   Genes: (bin_002_contig14_125861_127447_-) or (bin_002_contig14_122531_124483_-)

233. L-methionine aminopeptidase (3.4.11.18-RXN)
   a peptide with an N-terminal L-methionine + H2O → L-methionine + a peptide  (cytosol)
   Genes: bin_002_contig13_255362_256153_+

234. (R)-20-hydroxysteroid dehydrogenase (1.1.1.53-RXN)
   androstan-3α,17β-diol + NAD+ → 5-dihydrotestosterone + NADH + H+  (cytosol)
   Genes: bin_002_contig19_198551_199306_+

235. RXN-17876
   an N-terminal-L-methionyl-L-seryl-[protein] + H2O → an N-terminal L-seryl-[protein] + L-methionine  (cytosol)
   Genes: bin_002_contig13_255362_256153_+

236. D-serine ammonia-lyase (DSERDEAM-RXN)
   D-serine → pyruvate + ammonium  (cytosol)
   Genes: bin_002_contig3_30039_31349_+

237. cis-cyclopropane-Δ19-37-hydroxy-38-methyl-C57:1-[acp] synthase (RXN1G-2544)
   S-adenosyl-L-methionine + a cis-delta19-37-methoxy-38-methyl-C57:1-[acp] → a cis-methoxy-C59-meroacyl-[acp] + S-adenosyl-L-homocysteine + H+  (cytosol)
   Genes: (bin_002_contig18_102352_103524_-) or (bin_002_contig22_80905_82098_-)

238. (S)-2-hydroxy-acid oxidase (S-2-HYDROXY-ACID-OXIDASE-RXN)
   dioxygen + an (S)-2-hydroxycarboxylate → hydrogen peroxide + a 2-oxo carboxylate  (cytosol)
   Genes: bin_002_contig13_228742_230136_-

239. nucleoside monophosphate kinase (RXN-14074)
   GTP + AMP ⇌ GDP + ADP  (cytosol)
   Genes: (bin_002_contig17_5495_6154_+) or (bin_002_contig12_88472_89149_+) or (bin_002_contig18_180757_181377_-) or (bin_002_contig21_57051_57563_-)

240. RXN1G01-65
   S-adenosyl-L-methionine + a [phospholipid]-palmitoleate → a [phospholipid]-8-(2-hexylcyclopropyl)octanoate + S-adenosyl-L-homocysteine + H+  (cytosol)
   Genes: (bin_002_contig18_102352_103524_-) or (bin_002_contig22_80905_82098_-)

241. RXN-14461
   FAD + a [protein]-L-threonine → a [protein]-FMN-L-threonine + AMP  (cytosol)
   Genes: (bin_002_contig19_115338_116390_+) or (bin_002_contig14_150323_151237_-) or (bin_002_contig17_14880_16073_+)

242. 2-dehydro-L-idonate:NADP+ 5-oxidoreductase (RXN0-7020)
   2-keto-L-gulonate + NADP+ ⇌ 2,5-didehydro-D-gluconate + NADPH + H+  (cytosol)
   Genes: (bin_002_contig3_2336_3202_+) or (bin_002_contig3_1454_2317_+)

243. RXN-18435
   a 7,8-dihydro-8-oxoguanine in DNA + H2O → 7,8-dihydro-8-oxoguanine + a 5'-phospho-[DNA] + a [DNA]-nucleotide-3'-phosphate + 4-oxo-2-pentenal + 2 H+  (cytosol)
   Genes: bin_002_contig2_5252_6076_+

244. cis-Δ21-39-hydroxy-40-methyl-C59:1-[acp] reductase (RXN1G-3641)
   S-adenosyl-L-methionine + a cis-delta21-39-oxo-40-methyl-C59:1-[acp] → a cis-keto-C60-meroacyl-[acp] + S-adenosyl-L-homocysteine + H+  (cytosol)
   Genes: (bin_002_contig18_102352_103524_-) or (bin_002_contig22_80905_82098_-)

245. ATP:acetate phosphotransferase (PROPKIN-RXN)
   propanoate + ATP ⇌ propanoyl phosphate + ADP  (cytosol)
   Genes: (bin_002_contig13_283438_284625_-) or (bin_002_contig15_13489_14682_-) or (bin_002_contig13_205808_207028_-)

246. RXN-21266
   a purine base lesion in DNA + H2O → a [DNA]-nucleotide-3'-phosphate + a 5'-phospho-[DNA] + 4-oxo-2-pentenal + a modified nucleobase  (cytosol)
   Genes: bin_002_contig2_5252_6076_+

247. Orthophosphate-ABC transport (ABC-27-RXN)
   ATP [cytosol] + phosphate [extracellular] + H2O [cytosol] → ADP [cytosol] + 2 phosphate [cytosol] + H+ [cytosol]
   Genes: (bin_002_contig12_128849_129448_+) or (bin_002_contig12_127873_128682_+)

248. 2,6-diamino-4-hydroxy-5(N-methyl)formamidopyrimidine-DNA glycosylase (3.2.2.23-RXN)
   a ring-opened 7-methylguanine in DNA + H2O → 2,6-diamino-4-hydroxy-5-(N-methyl)formamidopyrimidine + a 5'-phospho-[DNA] + a [DNA]-nucleotide-3'-phosphate + 4-oxo-2-pentenal + 2 H+  (cytosol)
   Genes: bin_002_contig2_5252_6076_+

249. RXN-22326
   arsenate [extracellular] + ATP [cytosol] + H2O [cytosol] → arsenate [cytosol] + ADP [cytosol] + phosphate [cytosol] + H+ [cytosol]
   Genes: (bin_002_contig12_128849_129448_+) or (bin_002_contig12_127873_128682_+)

250. 23S rRNA (uracil1939-C5)-methyltransferase (RXN-11601)
   S-adenosyl-L-methionine + a uracil1939 in 23S rRNA → a 5-methyluracil1939 in 23S rRNA + S-adenosyl-L-homocysteine + H+  (cytosol)
   Genes: (bin_002_contig22_36335_37780_-) or (bin_002_contig17_89438_90811_+)

251. RXN0-5248
   NAD+ + H+ + 2 e- → NADH  (cytosol)

252. Putrescine-ABC transport (ABC-25-RXN)
   ATP [cytosol] + putrescine [extracellular] + H2O [cytosol] → ADP [cytosol] + phosphate [cytosol] + putrescine [cytosol] + H+ [cytosol]
   Genes: bin_002_contig13_195257_196354_+

253. RXN-6380
   UDP-N-acetyl-α-D-glucosamine + trans,octacis-decaprenyl phosphate ⇌ N-acetyl-α-D-glucosaminyl-diphospho-trans,octacis-decaprenol + UMP  (cytosol)
   Genes: bin_002_contig12_111461_112558_+

254. RXN-11347
   UDP-N-acetyl-α-D-muramoyl-L-alanyl-γ-D-glutamyl-L-lysyl-D-alanine + di-trans,octa-cis-undecaprenyl phosphate ⇌ Und-PP-Mur2Ac-L-Ala-γ-D-Glu-L-Lys-D-Ala + UMP  (cytosol)
   Genes: (bin_002_contig1_29788_29979_+) or (bin_002_contig1_30039_30752_+)

255. RXN-11346
   Und-PP-Mur2Ac-L-Ala-γ-D-Glu-L-Lys-D-Ala + UDP-N-acetyl-α-D-glucosamine ⇌ H+ + Und-PP-β-D-GlcNAc-(1→4)-Mur2Ac-L-Ala-γ-D-Glu-L-Lys-D-Ala + UDP  (cytosol)
   Genes: (bin_002_contig1_33067_33501_+) or (bin_002_contig1_32412_32981_+)

256. MraY transferase (RXN-8975)
   UDP-N-acetyl-α-D-muramoyl-L-alanyl-γ-D-glutamyl-L-lysyl-D-alanyl-D-alanine + di-trans,octa-cis-undecaprenyl phosphate ⇌ Und-PP-Mur2Ac-L-Ala-γ-D-Glu-L-Lys-D-Ala-D-Ala + UMP  (cytosol)
   Genes: (bin_002_contig1_29788_29979_+) or (bin_002_contig1_30039_30752_+)

257. MurG transferase (RXN-8976)
   Und-PP-Mur2Ac-L-Ala-γ-D-Glu-L-Lys-D-Ala-D-Ala + UDP-N-acetyl-α-D-glucosamine ⇌ H+ + Und-PP-β-D-GlcNAc-(1->4)-MurNAc-L-Ala-γ-D-Glu-L-Lys-D-Ala-D-Ala + UDP  (cytosol)
   Genes: (bin_002_contig1_33067_33501_+) or (bin_002_contig1_32412_32981_+)

258. Spermidine-ABC transport (ABC-24-RXN)
   ATP [cytosol] + spermidine [extracellular] + H2O [cytosol] → ADP [cytosol] + phosphate [cytosol] + spermidine [cytosol] + H+ [cytosol]
   Genes: bin_002_contig13_195257_196354_+

259. Peptidylproline cis-trans-isomerase (PEPTIDYLPROLYL-ISOMERASE-RXN)
   a [protein]-L-proline (ω = 180) ⇌ a [protein]-L-proline (ω = 0)  (cytosol)
   Genes: (bin_002_contig15_5629_6213_-) or (bin_002_contig9_5410_6306_+) or (bin_002_contig22_67764_68180_+) or (bin_002_contig22_68171_68692_+)

260. ATP phosphohydrolase (polyamine-importing) (3.6.3.31-RXN)
   a polyamine [extracellular] + H2O [cytosol] + ATP [cytosol] → a polyamine [cytosol] + phosphate [cytosol] + ADP [cytosol] + H+ [cytosol]
   Genes: bin_002_contig13_195257_196354_+

261. RXN-8182
   glutarate semialdehyde + NADP+ + H2O ⇌ glutarate + NADPH + 2 H+  (cytosol)
   Genes: bin_002_contig25_1338_2750_-

262. RXN-15729
   (S)-lactaldehyde + CoA + NAD+ ⇌ (S)-lactoyl-CoA + NADH + H+  (cytosol)
   Genes: bin_002_contig13_188351_189718_+

263. RXN-15728
   (R)-lactaldehyde + CoA + NAD+ ⇌ (R)-lactoyl-CoA + NADH + H+  (cytosol)
   Genes: bin_002_contig13_188351_189718_+

264. Glycerophosphodiester phosphodiesterase (Glycerophosphoglycerol) (RXN-14073)
   glycerophosphoglycerol + H2O → glycerol + sn-glycerol 3-phosphate + H+  (cytosol)
   Genes: (bin_002_contig10_46497_47183_+) or (bin_002_contig15_108949_109485_-) or (bin_002_contig18_204874_205608_-) or (bin_002_contig24_160341_161999_-) or (bin_002_contig15_107927_108934_-)

265. propanal dehydrogenase (acetylating) (RXN-12736)
   1-propanal + CoA + NAD+ ⇌ propanoyl-CoA + NADH + H+  (cytosol)
   Genes: bin_002_contig13_188351_189718_+

266. 1,4-N-acetylmuramidase (3.2.1.17-RXN)
   a peptidoglycan + H2O → a peptidoglycan with N-acetylmuramoyl-pentapeptide at the reducing end + a peptidoglycan with N-acetyl-β-D-glucosamine at the non-reducing end  (cytosol)
   Genes: (bin_002_contig17_75665_76306_+) or (bin_002_contig24_109835_112180_+)

267. Cytidine-5'-monophosphate phosphoribo(deoxyribo)hydrolase (RXN-14065)
   CMP + H2O → cytosine + D-ribofuranose 5-phosphate  (cytosol)
   Genes: bin_002_contig12_79085_79660_-

268. RXN-9358
   all-trans-decaprenyl diphosphate + 1,4-dihydroxy-2-naphthoate + H+ → demethylmenaquinol-10 + diphosphate + CO2  (cytosol)
   Genes: (bin_002_contig17_73118_74032_+) or (bin_002_contig18_91022_91939_-) or (bin_002_contig18_232907_233827_-)

269. TRANS-RXN-366
   ATP [cytosol] + cefoperazone [cytosol] + H2O [cytosol] → ADP [cytosol] + cefoperazone [extracellular] + phosphate [cytosol] + H+ [cytosol]
   Genes: (bin_002_contig24_232242_234005_+) or (bin_002_contig19_139276_141033_-)

270. Quercitrin 3-L-rhamnohydrolase (QUERCITRINASE-RXN)
   H2O + quercitrin → quercetin + β-L-rhamnopyranose  (cytosol)
   Genes: (bin_002_contig14_125861_127447_-) or (bin_002_contig14_122531_124483_-)

271. RXN-20868
   ATP [cytosol] + an oligomycin [cytosol] + H2O [cytosol] → ADP [cytosol] + phosphate [cytosol] + an oligomycin [extracellular]
   Genes: (bin_002_contig24_232242_234005_+) or (bin_002_contig19_139276_141033_-)

272. RXN-22384
   ATP [cytosol] + a macrolide antibiotic [cytosol] + H2O [cytosol] ⇌ ADP [cytosol] + a macrolide antibiotic [extracellular] + phosphate [cytosol] + H+ [cytosol]
   Genes: (bin_002_contig24_232242_234005_+) or (bin_002_contig19_139276_141033_-)

273. RXN-20557
   an sn-glycero-3-phospho-N-(acyl)ethanolamine + H2O → an N-acylethanolamine + sn-glycerol 3-phosphate + H+  (cytosol)
   Genes: (bin_002_contig10_46497_47183_+) or (bin_002_contig15_108949_109485_-) or (bin_002_contig18_204874_205608_-) or (bin_002_contig24_160341_161999_-) or (bin_002_contig15_107927_108934_-)

274. RXN-9365
   all-trans-tridecaprenyl diphosphate + 1,4-dihydroxy-2-naphthoate + H+ → demethylmenaquinol-13 + diphosphate + CO2  (cytosol)
   Genes: (bin_002_contig17_73118_74032_+) or (bin_002_contig18_91022_91939_-) or (bin_002_contig18_232907_233827_-)

275. RXN-19668
   geranylgeranyl diphosphate + 1,4-dihydroxy-2-naphthoate + H+ → demethylmenaquinol-4 + diphosphate + CO2  (cytosol)
   Genes: (bin_002_contig17_73118_74032_+) or (bin_002_contig18_91022_91939_-) or (bin_002_contig18_232907_233827_-)

276. RXN-22383
   ATP [cytosol] + a penicillin [cytosol] + H2O [cytosol] ⇌ ADP [cytosol] + a penicillin [extracellular] + phosphate [cytosol] + H+ [cytosol]
   Genes: (bin_002_contig24_232242_234005_+) or (bin_002_contig19_139276_141033_-)

277. RXN-9360
   all-trans-dodecaprenyl diphosphate + 1,4-dihydroxy-2-naphthoate + H+ → demethylmenaquinol-12 + diphosphate + CO2  (cytosol)
   Genes: (bin_002_contig17_73118_74032_+) or (bin_002_contig18_91022_91939_-) or (bin_002_contig18_232907_233827_-)

278. Puromycin efflux  via ABC system (3.6.3.44-RXN)
   ATP [cytosol] + a xenobiotic [cytosol] + H2O [cytosol] → ADP [cytosol] + phosphate [cytosol] + a xenobiotic [extracellular]
   Genes: (bin_002_contig24_232242_234005_+) or (bin_002_contig19_139276_141033_-)

279. alpha-L-rhamnosidase (3.2.1.40-RXN)
   an α L-rhamnoside + H2O → β-L-rhamnopyranose + a non rhamnosylated rhamnosyl acceptor  (cytosol)
   Genes: (bin_002_contig14_125861_127447_-) or (bin_002_contig14_122531_124483_-)

280. 6-Methylsalicylate carboxy-lyase (6-METHYLSALICYLATE-DECARBOXYLASE-RXN)
   H+ + 6-methylsalicylate ⇌ CO2 + 3-methylphenol  (cytosol)
   Genes: (bin_002_contig19_136063_136740_-) or (bin_002_contig19_136713_137015_-)

281. 1,4-dihydroxy-2-naphthoate polyprenyltransferase (RXN-11047)
   an all-trans-polyisoprenyl diphosphate + 1,4-dihydroxy-2-naphthoate + H+ → a 2-demethylmenaquinol + diphosphate + CO2  (cytosol)
   Genes: (bin_002_contig17_73118_74032_+) or (bin_002_contig18_91022_91939_-) or (bin_002_contig18_232907_233827_-)

282. RXN-22602
   linarin + H2O → tilianin + β-L-rhamnopyranose  (cytosol)
   Genes: (bin_002_contig14_125861_127447_-) or (bin_002_contig14_122531_124483_-)

283. RXN-9231
   H+ + 4-hydroxy-3-decaprenylbenzoate ⇌ 2-decaprenylphenol + CO2  (cytosol)
   Genes: bin_002_contig19_122449_123930_-

284. rutin rhamnosidase (RXN-13788)
   rutin + H2O → quercetin-3-O-β-D-glucoside + β-L-rhamnopyranose  (cytosol)
   Genes: (bin_002_contig14_125861_127447_-) or (bin_002_contig14_122531_124483_-)

285. RXN-9223
   H+ + 4-hydroxy-3-heptaprenylbenzoate ⇌ 2-heptaprenylphenol + CO2  (cytosol)
   Genes: bin_002_contig19_122449_123930_-

286. Xanthosine-5'-phosphate:ammonia ligase (AMP-forming) (GMP-SYN-NH3-RXN)
   XMP + ammonia + ATP ⇌ GMP + AMP + diphosphate + H+  (cytosol)

287. NADH:guanosine-5'-phosphate oxidoreductase(deaminating) (GMP-REDUCT-RXN)
   GMP + NADPH + 2 H+ → IMP + ammonium + NADP+  (cytosol)
   Genes: bin_002_contig23_1_762_+

288. RXN-15309
   a 4-hydroxy-3-polyprenylbenzoate + H+ → a 2-(all-trans-polyprenyl)phenol + CO2  (cytosol)
   Genes: bin_002_contig19_122449_123930_-

289. Phenylacrylic acid decarboxylase (RXN-9238)
   4-hydroxy-3-nonaprenylbenzoate + H+ ⇌ 2-nonaprenylphenol + CO2  (cytosol)
   Genes: bin_002_contig19_122449_123930_-

290. RXN0-5244 (TRANS-RXN0-237)
   a ubiquinone [cytosol] + 2 H+ [extracellular] + 2 e- [cytosol] → a ubiquinol [cytosol]

291. 3-methyladenine DNA glycosylase I (RXN0-5189)
   an N3-methyladenine in DNA + H2O → a DNA containing an apurinic/apyrimidinic site + 3-methyladenine  (cytosol)
   Genes: (bin_002_contig13_221842_222405_-) or (bin_002_contig11_9762_10289_+) or (bin_002_contig19_188555_189280_+)

292. Octaprenyl-hydroxybenzoate decarboxylase (3-OCTAPRENYL-4-OHBENZOATE-DECARBOX-RXN)
   H+ + 4-hydroxy-3-octaprenylbenzoate → 2-octaprenylphenol + CO2  (cytosol)
   Genes: bin_002_contig19_122449_123930_-

293. RXN0-5265
   dioxygen + 4 H+ + 4 e- → 2 H2O  (cytosol)

294. RXN-14192
   phosphoenolpyruvate + dADP + H+ → pyruvate + dATP  (cytosol)
   Genes: bin_002_contig21_67714_69474_-

295. RXN-14290
   dATP + 2 hydroxyl radical → 2-hydroxy-dATP + H2O  (cytosol)

296. RXN-14207
   phosphoenolpyruvate + dGDP + H+ → pyruvate + dGTP  (cytosol)
   Genes: bin_002_contig21_67714_69474_-

297. dGTPase (DGTPTRIPHYDRO-RXN)
   H2O + dGTP → H+ + triphosphate + 2'-deoxyguanosine  (cytosol)
   Genes: bin_002_contig13_66499_67851_+

298. RXN-22627
   2'-deoxyguanosine + hypoxanthine ⇌ 2'-deoxyinosine + guanine  (cytosol)
   Genes: bin_002_contig10_125267_125524_-

299. RXN-22630
   2'-deoxyinosine + thymine ⇌ thymidine + hypoxanthine  (cytosol)
   Genes: bin_002_contig10_125267_125524_-

300. RXN-14117
   phosphoenolpyruvate + GDP + H+ → pyruvate + GTP  (cytosol)
   Genes: bin_002_contig21_67714_69474_-

301. TRANS-RXN-321
   a polyisoprenyl-minor wall teichoic acid (B. subtilis 168) [cytosol] + ATP [cytosol] + H2O [cytosol] → a polyisoprenyl-minor wall teichoic acid (B. subtilis 168) [extracellular] + ADP [cytosol] + phosphate [cytosol] + H+ [cytosol]
   Genes: bin_002_contig13_174563_175654_-

302. 23S rRNA (cytosine1962-C5)-methyltransferase (RXN-11602)
   S-adenosyl-L-methionine + a cytosine1962 in 23S rRNA → a 5-methylcytosine1962 in 23S rRNA + S-adenosyl-L-homocysteine + H+  (cytosol)
   Genes: bin_002_contig24_223816_224997_+

303. RXN-13120 (RXN-8529)
   (2Z,4E)-2-hydroxyhexa-2,4-dienedioate ⇌ (3E)-2-oxohex-3-enedioate  (cytosol)
   Genes: bin_002_contig18_93742_93936_-

304. RXN-14574
   dioscin + 2 H2O → 2 L-Rhamnose + 3-O-β-D-glucosyl-diosgenin  (cytosol)
   Genes: (bin_002_contig14_125861_127447_-) or (bin_002_contig14_122531_124483_-)

305. L-rhamnose pyranase (RXN-12149)
   L-Rhamnose ⇌ L-rhamnofuranose  (cytosol)

306. RXN-16287
   a peptide with an N-terminal L-Ala-γ-D-Glu-L-lys + H2O → L-alanyl-D-glutamate + a peptide with an N-terminal L-lysine  (cytosol)
   Genes: bin_002_contig24_211579_212472_+

307. RXN-10245
   (2Z,4Z)-2-chloro-5-hydroxyhexa-2,4-dienedioate ⇌ (3E)-2-chloro-5-oxohex-3-enedioate  (cytosol)
   Genes: bin_002_contig18_93742_93936_-

308. RXN-15733
   6-[1-hydroxyethyl]-7-methyl-7,8-dihydropterin + ATP ⇌ [1-(2-amino-7-methyl-4-oxo-7,8-dihydro-3H-pteridin-6-yl)]ethyl diphosphate + AMP + H+  (cytosol)
   Genes: (bin_002_contig11_5565_6077_+) or (bin_002_contig11_6070_6639_+)

309. O-Acetyl-L-homoserine acetate-lyase (adding methanethiol) (O-ACETYLHOMOSERINE-THIOL-LYASE-RXN)
   O-acetyl-L-homoserine + methanethiol → L-methionine + acetate + H+  (cytosol)
   Genes: bin_002_contig24_196817_198103_+

310. Zinc (Zn+2) ABC transporter (RXN0-5205)
   Zn2+ [cytosol] + ATP [cytosol] + H2O [cytosol] → Zn2+ [extracellular] + ADP [cytosol] + phosphate [cytosol] + H+ [cytosol]
   Genes: (bin_002_contig14_43793_45832_-) or (bin_002_contig14_91624_93528_+) or (bin_002_contig19_217098_219023_-)